One subsystem of 1496.3132.PATRIC.KEGGprot.bhi (csbl/cdifficile_diet_interactions), a genome-scale metabolic model of an organism or community that the file does not name: 26 reactions and 40 genes.
The model file names no subsystems; reactions are grouped by the subsystem or pathway that their identifiers have in BiGG, VMH, KEGG or MetaCyc, so a group may be only a fragment of its pathway.
Gene identifiers with a prefix, such as cdc:CD196_2575, appear to be sequence matches in KEGG and can belong to other species.

reaction | equation | compartment | EC | gene rule | PMID
L-Cystine L-Cysteine-Lyase (Deaminating) | L-Cystine + H2O <-> Thiocysteine + NH3 + Pyruvate | cytosol | 4.4.1.1, 4.4.1.8 | cdc:CD196_2575 or fpe:Ferpe_0257 or cdc:CD196_2330 or cdc:CD196_3217 or cdc:CD196_2817 or cdc:CD196_1806 or cdc:CD196_2537 | -
3-Mercaptopyruvate:cyanide sulfurtransferase | Sulfite + Mercaptopyruvate <-> Pyruvate + H2S2O3 | cytosol | 2.8.1.2 | cdf:CD630_15350 | -
Beta-cystathionase | (2R)-2-azaniumyl-4-{[(2R)-2-azaniumyl-2-carboxylatoethyl]sulfanyl}butanoate + H2O -> Homocysteine + NH3 + Pyruvate | cytosol | 4.4.1.8 | cdc:CD196_2575 or fpe:Ferpe_0257 or cdc:CD196_2330 or cdc:CD196_3217 or cdc:CD196_2817 or cdc:CD196_1806 or cdc:CD196_2537 | -
ADENOSYLHOMOCYSTEINASE-RXN | H2O + S-Adenosyl-homocysteine <-> Homocysteine + Adenosine | cytosol | 3.3.1.1 | prg:RB151_009590 | -
5-Methyltetrahydrofolate:L-homocysteine S-methyltransferase | Homocysteine + 5-Methyltetrahydrofolate <-> L-Methionine + Tetrahydrofolate | cytosol | 2.1.1.13 | eel:EUBELI_01383 or cdc:CD196_3388 | -
L-Methionine methanethiol-lyase (deaminating) | L-Methionine + H2O -> 2-Oxobutyrate + MTTL + NH3 | cytosol | 4.4.1.11 | cdf:CD630_35770 or cbi:CLJ_B0032 or cdc:CD196_3369 | -
2-keto-4-methylthiobutyrate transamination | 4-methylthio 2-oxobutyrate + L-Glutamate <-> 2-Oxoglutarate + L-Methionine | cytosol | 2.6.1.5, 2.6.1.57 | cdc:CD196_2223 or mdv:C5Q96_00430 | -
L-Cysteate:2-oxoglutarate aminotransferase | L-Cysteate + 2-Oxoglutarate <-> 3-Sulfopyruvate + L-Glutamate | cytosol | 2.6.1.1 | cdf:CD630_13390 or pdc:CDIF630_03092 | -
3-Sulfino-L-Alanine:2-Oxoglutarate Aminotransferase | 2-Oxoglutarate + 3-Sulfinoalanine <-> 3-Sulfinopyruvate + L-Glutamate | cytosol | 2.6.1.1 | cdf:CD630_13390 or pdc:CDIF630_03092 | -
Methionine Adenosyltransferase | H2O + ATP + L-Methionine -> Phosphate + PPi + S-Adenosyl-L-methionine + H+ | cytosol | 2.5.1.6 | cdf:CD630_01300 | -
DNA (cytosine-5-)-methyltransferase | DNA cytosine + S-Adenosyl-L-methionine <-> S-Adenosyl-homocysteine + DNA 5-methylcytosine + H+ | cytosol | 2.1.1.37 | aarg:Aargi30884_20100 or ral:Rumal_2514 or bgx:ESN35_06080 or kan:IMCC3317_00230 or rto:RTO_14860 or dsw:QR90_05065 | -
S-Adenosyl-L-homocysteine homocysteinylribohydrolase | H2O + S-Adenosyl-homocysteine <-> S-Ribosylhomocysteine + Adenine | cytosol | 3.2.2.9 | cdc:CD196_2447 | -
5'-methylthioadenosine nucleosidase | H2O + 5-Methylthioadenosine <-> 5-Methylthio-D-ribose + Adenine | cytosol | 3.2.2.16, 3.2.2.9 | cdc:CD196_2447 | -
S-(5-deoxy-D-ribos-5-yl)-L-homocysteine homocysteine-lyase[(4S)-4,5-dihydroxypentan-2,3-dione-forming] | S-Ribosylhomocysteine -> N-(3-Oxododecanoyl)homoserine lactone + Homocysteine | cytosol | 4.4.1.21 | cdf:CD630_35980 | -
Adenosylmethionine Decarboxylase | S-Adenosyl-L-methionine + H+ -> CO2 + S-Adenosylmethioninamine | cytosol | 4.1.1.50 | cdf:CD630_08890 | -
Putrescine Aminopropyltransferase | S-Adenosylmethioninamine + Putrescine <-> Spermidine + H+ + 5-Methylthioadenosine | cytosol | 2.5.1.16 | cdf:CD630_08900 | -
S-Adenosylmethioninamine:Spermidine 3-Aminopropyltransferase | Spermine + H+ + 5-Methylthioadenosine <-> Spermidine + S-Adenosylmethioninamine | cytosol | 2.5.1.16, 2.5.1.22 | cdf:CD630_08900 | -
3-Sulfino-L-alanine 4-carboxy-lyase | 3-Sulfinoalanine + H+ <-> Sulfur dioxide + L-Alanine | cytosol | 4.1.1.12 | cdc:CD196_2360 | -
L-Serine hydro-lyase (deaminating) | L-Serine <-> Dehydroalanine + H2O | cytosol | 4.3.1.17 | cdf:CD630_32220 | -
Serine Acetyltransferase | Acetyl-CoA + L-Serine <-> CoA + O-Acetyl-L-serine | cytosol | 2.3.1.30 | bsym:CIT39_05030 or cdf:CD630_15950 | -
Cysteine Synthase | H2S + O-Acetyl-L-serine -> Acetate + L-Cysteine | cytosol | 2.5.1.47, 2.5.1.65 | pfla:Pflav_073950 or cdf:CD630_15940 or cdf:CD630_16650 | -
L-Cysteine Hydrogen-Sulfide-Lyase (Deaminating; Pyruvate-Forming) | H2O + L-Cysteine -> NH3 + Pyruvate + H2S + H+ | cytosol | 4.1.99.1, 4.4.1.1, 4.4.1.28 | mvu:Metvu_0638 or cdc:CD196_2575 or fpe:Ferpe_0257 or cdc:CD196_2330 or cdc:CD196_3217 or cdc:CD196_2817 or cdc:CD196_1806 or cdc:CD196_2537 | -
O-Acetyl-L-Homoserine:Hydrogen Sulfide S-(3-Amino-3-Carboxypropyl)Transferase | O-Acetyl-L-homoserine + H2S -> Acetate + Homocysteine | cytosol | 2.5.1.49, 4.2.99.10 | cdf:CD630_18250 | -
3-Mercaptolactate:NAD+ oxidoreductase | 3-Mercaptolactate + NAD <-> Mercaptopyruvate + NADH + H+ | cytosol | 1.1.1.27 | cdc:CD196_2027 | -
Homoserine O-Succinyltransferase | Succinyl-CoA + L-Homoserine -> O-Succinyl-L-homoserine + CoA | cytosol | 2.3.1.46 | cdf:CD630_18260 | -
Acetyl-CoA:L-homoserine O-acetyltransferase | Acetyl-CoA + L-Homoserine -> CoA + O-Acetyl-L-homoserine | cytosol | 2.3.1.31 | cdf:CD630_18260 | -

Subsystem: Cysteine and methionine metabolism